Transport, extracellular in Homo sapiens (part 2 of 7)
Subsystem of matlab (sysbiolux/ISB705MetabolicNetworkModeling), a genome-scale metabolic model of Homo sapiens. It holds 1144 reactions and 230 genes.

166. Amino Acid-Polyamine-Organocation (Apc) Tcdb:2.A.3.8.1
   L-Cysteine [extracellular space] + L-Homoserine [cytosol] <-> L-Cysteine [cytosol] + L-Homoserine [extracellular space]
   Genes: SLC7A5

167. Amino Acid-Polyamine-Organocation (Apc) Tcdb:2.A.3.8.1
   L-Cysteine [extracellular space] + L-Isoleucine [cytosol] <-> L-Cysteine [cytosol] + L-Isoleucine [extracellular space]
   Genes: SLC7A5

168. Y+Lat2 Utilized Transport
   Sodium [extracellular space] + L-Cysteine [cytosol] + Glycine [extracellular space] -> Sodium [cytosol] + L-Cysteine [extracellular space] + Glycine [cytosol]
   Genes: SLC7A6

169. Y+Lat2 Utilized Transport
   Sodium [extracellular space] + L-Cysteine [extracellular space] + Glycine [cytosol] -> Sodium [cytosol] + L-Cysteine [cytosol] + Glycine [extracellular space]
   Genes: SLC7A6

170. Y+Lat2 Utilized Transport
   Sodium [extracellular space] + L-Cysteine [cytosol] + L-Methionine [extracellular space] -> Sodium [cytosol] + L-Cysteine [extracellular space] + L-Methionine [cytosol]
   Genes: SLC7A6

171. Y+Lat2 Utilized Transport
   Sodium [extracellular space] + L-Cysteine [extracellular space] + L-Methionine [cytosol] -> Sodium [cytosol] + L-Cysteine [cytosol] + L-Methionine [extracellular space]
   Genes: SLC7A6

172. Y+Lat2 Utilized Transport
   Sodium [extracellular space] + L-Cysteine [cytosol] + L-Tryptophan [extracellular space] -> Sodium [cytosol] + L-Cysteine [extracellular space] + L-Tryptophan [cytosol]
   Genes: SLC7A6

173. Y+Lat2 Utilized Transport
   Sodium [extracellular space] + L-Cysteine [extracellular space] + L-Tryptophan [cytosol] -> Sodium [cytosol] + L-Cysteine [cytosol] + L-Tryptophan [extracellular space]
   Genes: SLC7A6

174. Y+Lat2 Utilized Transport
   Sodium [extracellular space] + L-Cysteine [cytosol] + L-Phenylalanine [extracellular space] -> Sodium [cytosol] + L-Cysteine [extracellular space] + L-Phenylalanine [cytosol]
   Genes: SLC7A6

175. Y+Lat2 Utilized Transport
   Sodium [extracellular space] + L-Cysteine [extracellular space] + L-Phenylalanine [cytosol] -> Sodium [cytosol] + L-Cysteine [cytosol] + L-Phenylalanine [extracellular space]
   Genes: SLC7A6

176. Y+Lat2 Utilized Transport
   Sodium [extracellular space] + L-Cysteine [cytosol] + L-Tyrosine [extracellular space] -> Sodium [cytosol] + L-Cysteine [extracellular space] + L-Tyrosine [cytosol]
   Genes: SLC7A6

177. Y+Lat2 Utilized Transport
   Sodium [extracellular space] + L-Cysteine [extracellular space] + L-Tyrosine [cytosol] -> Sodium [cytosol] + L-Cysteine [cytosol] + L-Tyrosine [extracellular space]
   Genes: SLC7A6

178. Y+Lat2 Utilized Transport
   Sodium [extracellular space] + L-Cysteine [cytosol] + L-Leucine [extracellular space] -> Sodium [cytosol] + L-Cysteine [extracellular space] + L-Leucine [cytosol]
   Genes: SLC7A6

179. Y+Lat2 Utilized Transport
   Sodium [extracellular space] + L-Cysteine [extracellular space] + L-Leucine [cytosol] -> Sodium [cytosol] + L-Cysteine [cytosol] + L-Leucine [extracellular space]
   Genes: SLC7A6

180. Y+Lat2 Utilized Transport
   Sodium [extracellular space] + L-Cysteine [cytosol] + L-Proline [extracellular space] -> Sodium [cytosol] + L-Cysteine [extracellular space] + L-Proline [cytosol]
   Genes: SLC7A6

181. Y+Lat2 Utilized Transport
   Sodium [extracellular space] + L-Cysteine [extracellular space] + L-Proline [cytosol] -> Sodium [cytosol] + L-Cysteine [cytosol] + L-Proline [extracellular space]
   Genes: SLC7A6

182. Y+Lat2 Utilized Transport
   Sodium [extracellular space] + L-Cysteine [cytosol] + L-Valine [extracellular space] -> Sodium [cytosol] + L-Cysteine [extracellular space] + L-Valine [cytosol]
   Genes: SLC7A6

183. Y+Lat2 Utilized Transport
   Sodium [extracellular space] + L-Cysteine [extracellular space] + L-Valine [cytosol] -> Sodium [cytosol] + L-Cysteine [cytosol] + L-Valine [extracellular space]
   Genes: SLC7A6

184. Y+Lat2 Utilized Transport
   Sodium [extracellular space] + L-Cysteine [cytosol] + L-Homoserine [extracellular space] -> Sodium [cytosol] + L-Cysteine [extracellular space] + L-Homoserine [cytosol]
   Genes: SLC7A6

185. Y+Lat2 Utilized Transport
   Sodium [extracellular space] + L-Cysteine [extracellular space] + L-Homoserine [cytosol] -> Sodium [cytosol] + L-Cysteine [cytosol] + L-Homoserine [extracellular space]
   Genes: SLC7A6

186. Y+Lat2 Utilized Transport
   Sodium [extracellular space] + L-Cysteine [cytosol] + L-Isoleucine [extracellular space] -> Sodium [cytosol] + L-Cysteine [extracellular space] + L-Isoleucine [cytosol]
   Genes: SLC7A6

187. Y+Lat2 Utilized Transport
   Sodium [extracellular space] + L-Cysteine [extracellular space] + L-Isoleucine [cytosol] -> Sodium [cytosol] + L-Cysteine [cytosol] + L-Isoleucine [extracellular space]
   Genes: SLC7A6

188. Transport of L-Cysteine with Symport of Sodium And Antiport of Proton by Snat5 Transporter
   Hydrogen Ion [cytosol] + Sodium [extracellular space] + L-Cysteine [extracellular space] <-> Hydrogen Ion [extracellular space] + Sodium [cytosol] + L-Cysteine [cytosol]
   Genes: SLC38A5

189. Transport of L-Cysteine via Diffusion
   L-Cysteine [extracellular space] <-> L-Cysteine [cytosol]
   Genes: SLC43A2

190. "D-Aspartate Transport via Na, H Symport And K Antiport"
   Hydrogen Ion [extracellular space] + 3 Sodium [extracellular space] + D-Aspartate [extracellular space] + Potassium [cytosol] -> Hydrogen Ion [cytosol] + 3 Sodium [cytosol] + D-Aspartate [cytosol] + Potassium [extracellular space]
   Genes: SLC1A6 or SLC1A1 or SLC1A3 or SLC1A2 or SLC1A7

191. "D-Aspartate Transport, Extracellular"
   D-Aspartate [cytosol] <-> D-Aspartate [extracellular space]

192. Biotin Reversible Transport via Proton Symport, EC 3.5.1.12
   Hydrogen Ion [extracellular space] + Biotin [extracellular space] <-> Hydrogen Ion [cytosol] + Biotin [cytosol]
   Genes: SLC16A1

193. Biotin Uptake (Antiport)
   Hydrogen Ion [cytosol] + Biotin [extracellular space] -> Hydrogen Ion [extracellular space] + Biotin [cytosol]
   Genes: SLC19A3

194. "L-Aspartate Transport via Na, H Symport And K Antiport"
   Hydrogen Ion [extracellular space] + 3 Sodium [extracellular space] + Potassium [cytosol] + L-Aspartic acid [extracellular space] -> Hydrogen Ion [cytosol] + 3 Sodium [cytosol] + L-Aspartic acid [cytosol] + Potassium [extracellular space]
   Genes: SLC1A6 or SLC1A1 or SLC1A3 or SLC1A2 or SLC1A7

195. Diffusion of Aspartate into Blood
   L-Aspartic acid [cytosol] -> L-Aspartic acid [extracellular space]

196. Aspartate Intake by System Asct-1 Transporter
   Sodium [extracellular space] + L-Aspartic acid [extracellular space] + L-Proline [cytosol] -> Sodium [cytosol] + L-Aspartic acid [cytosol] + L-Proline [extracellular space]
   Genes: SLC1A4

197. Na+/Proline-L Symporter
   Sodium [extracellular space] + L-Proline [extracellular space] -> Sodium [cytosol] + L-Proline [cytosol]
   Genes: SLC38A4 or SLC38A1 or SLC38A2 or (SLC6A19 and CLTRN) or (SLC6A19 and ACE2)

198. Amino Acid-Polyamine-Organocation (Apc) Tcdb:2.A.3.8.1
   Glycine [extracellular space] + L-Proline [cytosol] <-> Glycine [cytosol] + L-Proline [extracellular space]
   Genes: SLC7A5

199. "Transport of Glycine via Sodium And Chloride Symport (2:1:1), Reversible"
   2 Sodium [extracellular space] + Glycine [extracellular space] + Chloride ion [extracellular space] <-> 2 Sodium [cytosol] + Glycine [cytosol] + Chloride ion [cytosol]
   Genes: SLC6A9 or SLC6A9

200. Bicarbonate Transport (Cl-/Hco3- Exchange)
   Hydrogen carbonate [extracellular space] + Chloride ion [cytosol] <-> Hydrogen carbonate [cytosol] + Chloride ion [extracellular space]
   Genes: SLC4A2 or SLC4A9 or SLC4A1 or SLC4A3 or SLC4A3

201. Chloride Transport via Formate Antiport
   Chloride ion [extracellular space] + 2 Formic acid [cytosol] -> Chloride ion [cytosol] + 2 Formic acid [extracellular space]
   Genes: SLC26A4

202. K+-Cl- Symport
   Potassium [extracellular space] + Chloride ion [extracellular space] <-> Potassium [cytosol] + Chloride ion [cytosol]
   Genes: SLC12A7 or SLC12A5 or SLC12A6 or SLC12A4

203. Bicarbonate Transport (HCl/ (Hcl/NaHCO3 Exchange)
   Hydrogen Ion [cytosol] + Sodium [extracellular space] + Hydrogen carbonate [extracellular space] + Chloride ion [cytosol] <-> Hydrogen Ion [extracellular space] + Sodium [cytosol] + Hydrogen carbonate [cytosol] + Chloride ion [extracellular space]
   Genes: SLC4A8 or SLC4A10

204. Chloride Transport via Hydroxide Antiport (2:1)
   H2O [cytosol] + 2 Chloride ion [extracellular space] -> H2O [extracellular space] + 2 Chloride ion [cytosol]
   Genes: SLC26A6 or SLC26A6 or SLC26A6

205. Na+-K+-Cl- Symport
   Sodium [extracellular space] + Potassium [extracellular space] + 2 Chloride ion [extracellular space] <-> Sodium [cytosol] + Potassium [cytosol] + 2 Chloride ion [cytosol]
   Genes: SLC12A1 or SLC12A2

206. Sulfate Transport via Chloride Antiport (2:1)
   Chloride ion [cytosol] + 2 Sulfate [extracellular space] -> Chloride ion [extracellular space] + 2 Sulfate [cytosol]
   Genes: SLC26A6 or SLC26A6 or SLC26A6

207. Neurotransmitter:Sodium Symporter (Nss) Tcdb:2.A.22.3.3
   Sodium [extracellular space] + Chloride ion [extracellular space] + Taurine [extracellular space] -> Sodium [cytosol] + Chloride ion [cytosol] + Taurine [cytosol]
   Genes: SLC6A6

208. Glycine Reversible Transport via Sodium And Chloride Symport (3:1:1)
   3 Sodium [extracellular space] + Glycine [extracellular space] + Chloride ion [extracellular space] <-> 3 Sodium [cytosol] + Glycine [cytosol] + Chloride ion [cytosol]
   Genes: SLC6A5

209. Chloride Transport by Cftr
   Chloride ion [cytosol] <-> Chloride ion [extracellular space]
   Genes: CFTR

210. Transport of L-Oh-Proline by the Apical Imino Amino Acid Transporters in Kidney And Intestine
   2 Sodium [extracellular space] + Chloride ion [extracellular space] + 4-Hydroxyproline [extracellular space] -> 2 Sodium [cytosol] + Chloride ion [cytosol] + 4-Hydroxyproline [cytosol]
   Genes: SLC6A20 and CLTRN

211. Transport of Hydroxy-Proline
   Sodium [extracellular space] + L-Alanine [extracellular space] + 4-Hydroxyproline [cytosol] -> Sodium [cytosol] + L-Alanine [cytosol] + 4-Hydroxyproline [extracellular space]
   Genes: SLC1A4

212. "Transport of L-Cysteate, Taurine Transport System"
   2 Sodium [extracellular space] + Chloride ion [extracellular space] + Cysteic acid [extracellular space] <-> 2 Sodium [cytosol] + Chloride ion [cytosol] + Cysteic acid [cytosol]

213. "2-Methylbutyrylglycine Transport, Extracellular"
   3 Sodium [cytosol] + Chloride ion [cytosol] + 2-Methylbutyrylglycine [cytosol] <-> 3 Sodium [extracellular space] + Chloride ion [extracellular space] + 2-Methylbutyrylglycine [extracellular space]
   Genes: SLC6A5

214. Transport of Beta Alanine by Beta Transport System
   2 Sodium [extracellular space] + Chloride ion [extracellular space] + beta-Alanine [extracellular space] -> 2 Sodium [cytosol] + beta-Alanine [cytosol] + Chloride ion [cytosol]
   Genes: SLC6A6

215. Amino Acid Transporter Atb0+ Facilitated Diffusion
   beta-Alanine [cytosol] <-> beta-Alanine [extracellular space]

216. "3-Methyl-Crotonyl-Glycine Transport, Extracellular"
   3 Sodium [cytosol] + Chloride ion [cytosol] + 3-Methylcrotonoylglycine [cytosol] <-> 3 Sodium [extracellular space] + Chloride ion [extracellular space] + 3-Methylcrotonoylglycine [extracellular space]
   Genes: SLC6A5

217. Transport of L-Proline by the Apical Imino Amino Acid Transporters
   2 Sodium [extracellular space] + Chloride ion [extracellular space] + L-Proline [extracellular space] -> 2 Sodium [cytosol] + Chloride ion [cytosol] + L-Proline [cytosol]
   Genes: SLC6A20 and CLTRN

218. "Isovalerylglycine Transport, Extracellular"
   3 Sodium [cytosol] + Chloride ion [cytosol] + Isovalerylglycine [cytosol] <-> 3 Sodium [extracellular space] + Chloride ion [extracellular space] + Isovalerylglycine [extracellular space]
   Genes: SLC6A5

219. Transport of Taurine by Beta Transport System
   2 Sodium [extracellular space] + Chloride ion [extracellular space] + Taurine [extracellular space] -> 2 Sodium [cytosol] + Chloride ion [cytosol] + Taurine [cytosol]
   Genes: SLC6A6

220. Transport of 3-Ureidopropionate
   2 Sodium [extracellular space] + Chloride ion [extracellular space] + Ureidopropionic acid [extracellular space] <-> 2 Sodium [cytosol] + Chloride ion [cytosol] + Ureidopropionic acid [cytosol]

221. Taurine Transport (Sodium Symport) (2:1)
   2 Sodium [extracellular space] + Taurine [extracellular space] <-> 2 Sodium [cytosol] + Taurine [cytosol]
   Genes: SLC6A6

222. Amino Acid-Polyamine-Organocation (Apc) Tcdb:2.A.3.8.1
   L-Glutamine [extracellular space] + L-Proline [cytosol] <-> L-Glutamine [cytosol] + L-Proline [extracellular space]
   Genes: SLC7A5

223. "Glutamine Transport (Na, H Coupled)"
   Hydrogen Ion [cytosol] + 2 Sodium [extracellular space] + L-Glutamine [extracellular space] <-> Hydrogen Ion [extracellular space] + 2 Sodium [cytosol] + L-Glutamine [cytosol]
   Genes: SLC38A5 or SLC38A3

224. D-Serine/Glutamine Reversible Antiport
   L-Glutamine [cytosol] + D-Serine [extracellular space] <-> L-Glutamine [extracellular space] + D-Serine [cytosol]
   Genes: SLC7A10 and SLC3A2

225. L-Serine/L-Glutamine Na-Dependent Exchange (Gln-L In)
   Sodium [extracellular space] + L-Glutamine [extracellular space] + L-Serine [cytosol] -> Sodium [cytosol] + L-Glutamine [cytosol] + L-Serine [extracellular space]
   Genes: SLC1A5

226. L-Serine/Glutamine Reversible Antiport
   L-Glutamine [cytosol] + L-Serine [extracellular space] <-> L-Glutamine [extracellular space] + L-Serine [cytosol]
   Genes: SLC7A10 and SLC3A2

227. L-Threonine/L-Glutamine Na-Dependent Exchange (Gln-L In)
   Sodium [extracellular space] + L-Glutamine [extracellular space] + L-Threonine [cytosol] -> Sodium [cytosol] + L-Glutamine [cytosol] + L-Threonine [extracellular space]
   Genes: SLC1A5

228. L-Serine/L-Glutamine Na-Dependent Exchange (Ser-L In)
   Sodium [extracellular space] + L-Glutamine [cytosol] + L-Serine [extracellular space] -> Sodium [cytosol] + L-Glutamine [extracellular space] + L-Serine [cytosol]
   Genes: SLC1A5

229. L-Threonine/Glycine Reversible Antiport
   L-Glutamine [cytosol] + L-Threonine [extracellular space] <-> L-Glutamine [extracellular space] + L-Threonine [cytosol]
   Genes: SLC7A10 and SLC3A2

230. Amino Acid-Polyamine-Organocation (Apc) Tcdb:2.A.3.8.1
   L-Glutamine [cytosol] + Glycine [extracellular space] <-> L-Glutamine [extracellular space] + Glycine [cytosol]
   Genes: SLC7A5

231. Amino Acid-Polyamine-Organocation (Apc) Tcdb:2.A.3.8.1
   L-Glutamine [extracellular space] + L-Methionine [cytosol] <-> L-Glutamine [cytosol] + L-Methionine [extracellular space]
   Genes: SLC7A5

232. L-Threonine/L-Glutamine Na-Dependent Exchange (Thr-L In)
   Sodium [extracellular space] + L-Glutamine [cytosol] + L-Threonine [extracellular space] -> Sodium [cytosol] + L-Glutamine [extracellular space] + L-Threonine [cytosol]
   Genes: SLC1A5

233. Amino Acid-Polyamine-Organocation (Apc) Tcdb:2.A.3.8.1
   L-Glutamine [extracellular space] + L-Tryptophan [cytosol] <-> L-Glutamine [cytosol] + L-Tryptophan [extracellular space]
   Genes: SLC7A5

234. Amino Acid-Polyamine-Organocation (Apc) Tcdb:2.A.3.8.1
   L-Glutamine [extracellular space] + L-Phenylalanine [cytosol] <-> L-Glutamine [cytosol] + L-Phenylalanine [extracellular space]
   Genes: SLC7A5

235. Amino Acid-Polyamine-Organocation (Apc) Tcdb:2.A.3.8.1
   L-Glutamine [extracellular space] + L-Tyrosine [cytosol] <-> L-Glutamine [cytosol] + L-Tyrosine [extracellular space]
   Genes: SLC7A5

236. Amino Acid-Polyamine-Organocation (Apc) Tcdb:2.A.3.8.1
   L-Glutamine [extracellular space] + L-Leucine [cytosol] <-> L-Glutamine [cytosol] + L-Leucine [extracellular space]
   Genes: SLC7A5

237. Amino Acid-Polyamine-Organocation (Apc) Tcdb:2.A.3.8.1
   L-Glutamine [extracellular space] + L-Valine [cytosol] <-> L-Glutamine [cytosol] + L-Valine [extracellular space]
   Genes: SLC7A5

238. Amino Acid-Polyamine-Organocation (Apc) Tcdb:2.A.3.8.1
   L-Glutamine [extracellular space] + L-Homoserine [cytosol] <-> L-Glutamine [cytosol] + L-Homoserine [extracellular space]
   Genes: SLC7A5

239. Amino Acid-Polyamine-Organocation (Apc) Tcdb:2.A.3.8.1
   L-Glutamine [extracellular space] + L-Isoleucine [cytosol] <-> L-Glutamine [cytosol] + L-Isoleucine [extracellular space]
   Genes: SLC7A5

240. Y+Lat2 Utilized Transport
   Sodium [extracellular space] + L-Glutamine [cytosol] + Glycine [extracellular space] -> Sodium [cytosol] + L-Glutamine [extracellular space] + Glycine [cytosol]
   Genes: SLC7A6

241. Y+Lat2 Utilized Transport
   Sodium [extracellular space] + L-Glutamine [extracellular space] + Glycine [cytosol] -> Sodium [cytosol] + L-Glutamine [cytosol] + Glycine [extracellular space]
   Genes: SLC7A6

242. Y+Lat2 Utilized Transport
   Sodium [extracellular space] + L-Glutamine [cytosol] + L-Methionine [extracellular space] -> Sodium [cytosol] + L-Glutamine [extracellular space] + L-Methionine [cytosol]
   Genes: SLC7A6

243. Y+Lat2 Utilized Transport
   Sodium [extracellular space] + L-Glutamine [extracellular space] + L-Methionine [cytosol] -> Sodium [cytosol] + L-Glutamine [cytosol] + L-Methionine [extracellular space]
   Genes: SLC7A6

244. Y+Lat2 Utilized Transport
   Sodium [extracellular space] + L-Glutamine [cytosol] + L-Tryptophan [extracellular space] -> Sodium [cytosol] + L-Glutamine [extracellular space] + L-Tryptophan [cytosol]
   Genes: SLC7A6

245. Y+Lat2 Utilized Transport
   Sodium [extracellular space] + L-Glutamine [extracellular space] + L-Tryptophan [cytosol] -> Sodium [cytosol] + L-Glutamine [cytosol] + L-Tryptophan [extracellular space]
   Genes: SLC7A6

246. Y+Lat2 Utilized Transport
   Sodium [extracellular space] + L-Glutamine [cytosol] + L-Phenylalanine [extracellular space] -> Sodium [cytosol] + L-Glutamine [extracellular space] + L-Phenylalanine [cytosol]
   Genes: SLC7A6

247. Y+Lat2 Utilized Transport
   Sodium [extracellular space] + L-Glutamine [extracellular space] + L-Phenylalanine [cytosol] -> Sodium [cytosol] + L-Glutamine [cytosol] + L-Phenylalanine [extracellular space]
   Genes: SLC7A6

248. Y+Lat2 Utilized Transport
   Sodium [extracellular space] + L-Glutamine [cytosol] + L-Tyrosine [extracellular space] -> Sodium [cytosol] + L-Glutamine [extracellular space] + L-Tyrosine [cytosol]
   Genes: SLC7A6

249. Y+Lat2 Utilized Transport
   Sodium [extracellular space] + L-Glutamine [extracellular space] + L-Tyrosine [cytosol] -> Sodium [cytosol] + L-Glutamine [cytosol] + L-Tyrosine [extracellular space]
   Genes: SLC7A6

250. Y+Lat2 Utilized Transport
   Sodium [extracellular space] + L-Glutamine [cytosol] + L-Leucine [extracellular space] -> Sodium [cytosol] + L-Glutamine [extracellular space] + L-Leucine [cytosol]
   Genes: SLC7A6

251. Y+Lat2 Utilized Transport
   Sodium [extracellular space] + L-Glutamine [extracellular space] + L-Leucine [cytosol] -> Sodium [cytosol] + L-Glutamine [cytosol] + L-Leucine [extracellular space]
   Genes: SLC7A6

252. Y+Lat2 Utilized Transport
   Sodium [extracellular space] + L-Glutamine [cytosol] + L-Proline [extracellular space] -> Sodium [cytosol] + L-Glutamine [extracellular space] + L-Proline [cytosol]
   Genes: SLC7A6

253. Y+Lat2 Utilized Transport
   Sodium [extracellular space] + L-Glutamine [extracellular space] + L-Proline [cytosol] -> Sodium [cytosol] + L-Glutamine [cytosol] + L-Proline [extracellular space]
   Genes: SLC7A6

254. Y+Lat2 Utilized Transport
   Sodium [extracellular space] + L-Glutamine [cytosol] + L-Valine [extracellular space] -> Sodium [cytosol] + L-Glutamine [extracellular space] + L-Valine [cytosol]
   Genes: SLC7A6

255. Y+Lat2 Utilized Transport
   Sodium [extracellular space] + L-Glutamine [extracellular space] + L-Valine [cytosol] -> Sodium [cytosol] + L-Glutamine [cytosol] + L-Valine [extracellular space]
   Genes: SLC7A6

256. Y+Lat2 Utilized Transport
   Sodium [extracellular space] + L-Glutamine [cytosol] + L-Homoserine [extracellular space] -> Sodium [cytosol] + L-Glutamine [extracellular space] + L-Homoserine [cytosol]
   Genes: SLC7A6

257. Y+Lat2 Utilized Transport
   Sodium [extracellular space] + L-Glutamine [extracellular space] + L-Homoserine [cytosol] -> Sodium [cytosol] + L-Glutamine [cytosol] + L-Homoserine [extracellular space]
   Genes: SLC7A6

258. Y+Lat2 Utilized Transport
   Sodium [extracellular space] + L-Glutamine [cytosol] + L-Isoleucine [extracellular space] -> Sodium [cytosol] + L-Glutamine [extracellular space] + L-Isoleucine [cytosol]
   Genes: SLC7A6

259. Y+Lat2 Utilized Transport
   Sodium [extracellular space] + L-Glutamine [extracellular space] + L-Isoleucine [cytosol] -> Sodium [cytosol] + L-Glutamine [cytosol] + L-Isoleucine [extracellular space]
   Genes: SLC7A6

260. Major Facilitator (Mfs) Tcdb:2.A.1.44.1
   L-Glutamine [extracellular space] <-> L-Glutamine [cytosol]
   Genes: SLC43A1

261. Amino Acid-Polyamine-Organocation (Apc) Tcdb:2.A.3.8.1
   L-Serine [extracellular space] + L-Isoleucine [cytosol] <-> L-Serine [cytosol] + L-Isoleucine [extracellular space]
   Genes: SLC7A5

262. Amino Acid-Polyamine-Organocation (Apc) Tcdb:2.A.3.8.1
   L-Isoleucine [cytosol] + L-Methionine [extracellular space] <-> L-Methionine [cytosol] + L-Isoleucine [extracellular space]
   Genes: SLC7A5

263. Amino Acid-Polyamine-Organocation (Apc) Tcdb:2.A.3.8.1
   L-Isoleucine [cytosol] + L-Tryptophan [extracellular space] <-> L-Tryptophan [cytosol] + L-Isoleucine [extracellular space]
   Genes: SLC7A5

264. Amino Acid-Polyamine-Organocation (Apc) Tcdb:2.A.3.8.1
   L-Isoleucine [cytosol] + L-Phenylalanine [extracellular space] <-> L-Phenylalanine [cytosol] + L-Isoleucine [extracellular space]
   Genes: SLC7A5

265. Amino Acid-Polyamine-Organocation (Apc) Tcdb:2.A.3.8.1
   L-Isoleucine [cytosol] + L-Tyrosine [extracellular space] <-> L-Tyrosine [cytosol] + L-Isoleucine [extracellular space]
   Genes: SLC7A5

266. Amino Acid-Polyamine-Organocation (Apc) Tcdb:2.A.3.8.1
   L-Isoleucine [cytosol] + L-Leucine [extracellular space] <-> L-Leucine [cytosol] + L-Isoleucine [extracellular space]
   Genes: SLC7A5

267. Amino Acid-Polyamine-Organocation (Apc) Tcdb:2.A.3.8.1
   L-Isoleucine [cytosol] + L-Proline [extracellular space] <-> L-Proline [cytosol] + L-Isoleucine [extracellular space]
   Genes: SLC7A5

268. Amino Acid-Polyamine-Organocation (Apc) Tcdb:2.A.3.8.1
   L-Isoleucine [cytosol] + L-Valine [extracellular space] <-> L-Valine [cytosol] + L-Isoleucine [extracellular space]
   Genes: SLC7A5

269. Amino Acid-Polyamine-Organocation (Apc) Tcdb:2.A.3.8.1
   L-Threonine [extracellular space] + L-Isoleucine [cytosol] <-> L-Threonine [cytosol] + L-Isoleucine [extracellular space]
   Genes: SLC7A5

270. Amino Acid-Polyamine-Organocation (Apc) Tcdb:2.A.3.8.1
   L-Homoserine [extracellular space] + L-Isoleucine [cytosol] <-> L-Homoserine [cytosol] + L-Isoleucine [extracellular space]
   Genes: SLC7A5

271. Amino Acid-Polyamine-Organocation (Apc) Tcdb:2.A.3.8.1
   L-Serine [extracellular space] + L-Homoserine [cytosol] <-> L-Serine [cytosol] + L-Homoserine [extracellular space]
   Genes: SLC7A5

272. Amino Acid-Polyamine-Organocation (Apc) Tcdb:2.A.3.8.1
   L-Homoserine [cytosol] + L-Methionine [extracellular space] <-> L-Methionine [cytosol] + L-Homoserine [extracellular space]
   Genes: SLC7A5

273. Amino Acid-Polyamine-Organocation (Apc) Tcdb:2.A.3.8.1
   L-Homoserine [cytosol] + L-Tryptophan [extracellular space] <-> L-Homoserine [extracellular space] + L-Tryptophan [cytosol]
   Genes: SLC7A5

274. Amino Acid-Polyamine-Organocation (Apc) Tcdb:2.A.3.8.1
   L-Homoserine [cytosol] + L-Phenylalanine [extracellular space] <-> L-Homoserine [extracellular space] + L-Phenylalanine [cytosol]
   Genes: SLC7A5

275. Amino Acid-Polyamine-Organocation (Apc) Tcdb:2.A.3.8.1
   L-Homoserine [cytosol] + L-Tyrosine [extracellular space] <-> L-Homoserine [extracellular space] + L-Tyrosine [cytosol]
   Genes: SLC7A5

276. Amino Acid-Polyamine-Organocation (Apc) Tcdb:2.A.3.8.1
   L-Homoserine [cytosol] + L-Leucine [extracellular space] <-> L-Homoserine [extracellular space] + L-Leucine [cytosol]
   Genes: SLC7A5

277. Amino Acid-Polyamine-Organocation (Apc) Tcdb:2.A.3.8.1
   L-Homoserine [cytosol] + L-Proline [extracellular space] <-> L-Homoserine [extracellular space] + L-Proline [cytosol]
   Genes: SLC7A5

278. Amino Acid-Polyamine-Organocation (Apc) Tcdb:2.A.3.8.1
   L-Homoserine [cytosol] + L-Valine [extracellular space] <-> L-Homoserine [extracellular space] + L-Valine [cytosol]
   Genes: SLC7A5

279. Amino Acid-Polyamine-Organocation (Apc) Tcdb:2.A.3.8.1
   L-Threonine [extracellular space] + L-Homoserine [cytosol] <-> L-Threonine [cytosol] + L-Homoserine [extracellular space]
   Genes: SLC7A5

280. Y+Lat2 Utilized Transport
   Sodium [extracellular space] + Glycine [cytosol] + L-Homoserine [extracellular space] -> Sodium [cytosol] + Glycine [extracellular space] + L-Homoserine [cytosol]
   Genes: SLC7A6

281. Transport of Glycine via Sodium Symport
   Sodium [extracellular space] + Glycine [extracellular space] -> Sodium [cytosol] + Glycine [cytosol]
   Genes: SLC38A1 or SLC6A14 or SLC38A2 or SLC38A4 or (SLC6A19 and CLTRN) or (SLC6A19 and ACE2)

282. D-Serine/Glycine Reversible Antiport
   Glycine [cytosol] + D-Serine [extracellular space] <-> Glycine [extracellular space] + D-Serine [cytosol]
   Genes: SLC7A10 and SLC3A2

283. L-Serine/Glycine Reversible Antiport
   Glycine [cytosol] + L-Serine [extracellular space] <-> Glycine [extracellular space] + L-Serine [cytosol]
   Genes: SLC7A10 and SLC3A2

284. L-Threonine/Glycine Reversible Antiport
   Glycine [cytosol] + L-Threonine [extracellular space] <-> Glycine [extracellular space] + L-Threonine [cytosol]
   Genes: SLC7A10 and SLC3A2

285. Amino Acid-Polyamine-Organocation (Apc) Tcdb:2.A.3.8.1
   Glycine [extracellular space] + L-Methionine [cytosol] <-> Glycine [cytosol] + L-Methionine [extracellular space]
   Genes: SLC7A5

286. Amino Acid-Polyamine-Organocation (Apc) Tcdb:2.A.3.8.1
   Glycine [extracellular space] + L-Tryptophan [cytosol] <-> Glycine [cytosol] + L-Tryptophan [extracellular space]
   Genes: SLC7A5

287. Amino Acid-Polyamine-Organocation (Apc) Tcdb:2.A.3.8.1
   Glycine [extracellular space] + L-Phenylalanine [cytosol] <-> Glycine [cytosol] + L-Phenylalanine [extracellular space]
   Genes: SLC7A5

288. Amino Acid-Polyamine-Organocation (Apc) Tcdb:2.A.3.8.1
   Glycine [extracellular space] + L-Tyrosine [cytosol] <-> Glycine [cytosol] + L-Tyrosine [extracellular space]
   Genes: SLC7A5

289. Amino Acid-Polyamine-Organocation (Apc) Tcdb:2.A.3.8.1
   Glycine [extracellular space] + L-Leucine [cytosol] <-> Glycine [cytosol] + L-Leucine [extracellular space]
   Genes: SLC7A5

290. Amino Acid-Polyamine-Organocation (Apc) Tcdb:2.A.3.8.1
   Glycine [extracellular space] + L-Valine [cytosol] <-> Glycine [cytosol] + L-Valine [extracellular space]
   Genes: SLC7A5

291. Y+Lat2 Utilized Transport
   Sodium [extracellular space] + Glycine [cytosol] + L-Serine [extracellular space] -> Sodium [cytosol] + Glycine [extracellular space] + L-Serine [cytosol]
   Genes: SLC7A6

292. Y+Lat2 Utilized Transport
   Sodium [extracellular space] + Glycine [extracellular space] + L-Serine [cytosol] -> Sodium [cytosol] + Glycine [cytosol] + L-Serine [extracellular space]
   Genes: SLC7A6

293. Y+Lat2 Utilized Transport
   Sodium [extracellular space] + Glycine [cytosol] + L-Methionine [extracellular space] -> Sodium [cytosol] + Glycine [extracellular space] + L-Methionine [cytosol]
   Genes: SLC7A6

294. Y+Lat2 Utilized Transport
   Sodium [extracellular space] + Glycine [extracellular space] + L-Methionine [cytosol] -> Sodium [cytosol] + Glycine [cytosol] + L-Methionine [extracellular space]
   Genes: SLC7A6

295. Y+Lat2 Utilized Transport
   Sodium [extracellular space] + Glycine [cytosol] + L-Tryptophan [extracellular space] -> Sodium [cytosol] + Glycine [extracellular space] + L-Tryptophan [cytosol]
   Genes: SLC7A6

296. Y+Lat2 Utilized Transport
   Sodium [extracellular space] + Glycine [extracellular space] + L-Tryptophan [cytosol] -> Sodium [cytosol] + Glycine [cytosol] + L-Tryptophan [extracellular space]
   Genes: SLC7A6

297. Y+Lat2 Utilized Transport
   Sodium [extracellular space] + Glycine [cytosol] + L-Phenylalanine [extracellular space] -> Sodium [cytosol] + Glycine [extracellular space] + L-Phenylalanine [cytosol]
   Genes: SLC7A6

298. Y+Lat2 Utilized Transport
   Sodium [extracellular space] + Glycine [extracellular space] + L-Phenylalanine [cytosol] -> Sodium [cytosol] + Glycine [cytosol] + L-Phenylalanine [extracellular space]
   Genes: SLC7A6

299. Y+Lat2 Utilized Transport
   Sodium [extracellular space] + Glycine [cytosol] + L-Tyrosine [extracellular space] -> Sodium [cytosol] + Glycine [extracellular space] + L-Tyrosine [cytosol]
   Genes: SLC7A6

300. Y+Lat2 Utilized Transport
   Sodium [extracellular space] + Glycine [extracellular space] + L-Tyrosine [cytosol] -> Sodium [cytosol] + Glycine [cytosol] + L-Tyrosine [extracellular space]
   Genes: SLC7A6

301. Y+Lat2 Utilized Transport
   Sodium [extracellular space] + Glycine [cytosol] + L-Leucine [extracellular space] -> Sodium [cytosol] + Glycine [extracellular space] + L-Leucine [cytosol]
   Genes: SLC7A6

302. Y+Lat2 Utilized Transport
   Sodium [extracellular space] + Glycine [extracellular space] + L-Leucine [cytosol] -> Sodium [cytosol] + Glycine [cytosol] + L-Leucine [extracellular space]
   Genes: SLC7A6

303. Y+Lat2 Utilized Transport
   Sodium [extracellular space] + Glycine [cytosol] + L-Proline [extracellular space] -> Sodium [cytosol] + Glycine [extracellular space] + L-Proline [cytosol]
   Genes: SLC7A6

304. Y+Lat2 Utilized Transport
   Sodium [extracellular space] + Glycine [extracellular space] + L-Proline [cytosol] -> Sodium [cytosol] + Glycine [cytosol] + L-Proline [extracellular space]
   Genes: SLC7A6

305. Y+Lat2 Utilized Transport
   Sodium [extracellular space] + Glycine [cytosol] + L-Valine [extracellular space] -> Sodium [cytosol] + Glycine [extracellular space] + L-Valine [cytosol]
   Genes: SLC7A6

306. Y+Lat2 Utilized Transport
   Sodium [extracellular space] + Glycine [extracellular space] + L-Valine [cytosol] -> Sodium [cytosol] + Glycine [cytosol] + L-Valine [extracellular space]
   Genes: SLC7A6

307. Y+Lat2 Utilized Transport
   Sodium [extracellular space] + Glycine [cytosol] + L-Threonine [extracellular space] -> Sodium [cytosol] + Glycine [extracellular space] + L-Threonine [cytosol]
   Genes: SLC7A6

308. Y+Lat2 Utilized Transport
   Sodium [extracellular space] + Glycine [extracellular space] + L-Threonine [cytosol] -> Sodium [cytosol] + Glycine [cytosol] + L-Threonine [extracellular space]
   Genes: SLC7A6

309. Y+Lat2 Utilized Transport
   Sodium [extracellular space] + Glycine [cytosol] + L-Isoleucine [extracellular space] -> Sodium [cytosol] + Glycine [extracellular space] + L-Isoleucine [cytosol]
   Genes: SLC7A6

310. Y+Lat2 Utilized Transport
   Sodium [extracellular space] + Glycine [extracellular space] + L-Homoserine [cytosol] -> Sodium [cytosol] + Glycine [cytosol] + L-Homoserine [extracellular space]
   Genes: SLC7A6

311. Transport of Glycine with Symport of Sodium And Antiport of Proton by Snat5 Transporter
   Hydrogen Ion [cytosol] + Sodium [extracellular space] + Glycine [extracellular space] <-> Hydrogen Ion [extracellular space] + Sodium [cytosol] + Glycine [cytosol]
   Genes: SLC38A5

312. Hydrolysis of Glycylproline
   H2O + L-Prolinylglycine <-> Glycine + L-Proline  (cytosol)
   Genes: PEPD

313. Secretion of Glycine via Secretory Vesicle (ATP Driven)
   H2O [cytosol] + ATP [cytosol] + Glycine [cytosol] -> Hydrogen Ion [cytosol] + ADP [cytosol] + Phosphate [cytosol] + Glycine [extracellular space]
   Genes: SLC32A1

314. Y+Lat2 Utilized Transport
   Sodium [extracellular space] + Glycine [extracellular space] + L-Isoleucine [cytosol] -> Sodium [cytosol] + Glycine [cytosol] + L-Isoleucine [extracellular space]
   Genes: SLC7A6

315. Glycine Reversible Transport via Proton Symport
   Hydrogen Ion [extracellular space] + Glycine [extracellular space] <-> Hydrogen Ion [cytosol] + Glycine [cytosol]
   Genes: SLC36A2 or SLC36A1

316. D-Lactate Transport via Proton Symport
   Hydrogen Ion [extracellular space] + D-Lactic acid [extracellular space] <-> Hydrogen Ion [cytosol] + D-Lactic acid [cytosol]
   Genes: SLC16A7 or SLC16A8 or SLC16A1 or SLC16A3

317. Transport of Inositol via Proton Symport, EC 2.6.1.42
   Hydrogen Ion [extracellular space] + myo-Inositol [extracellular space] <-> Hydrogen Ion [cytosol] + myo-Inositol [cytosol]
   Genes: SLC2A13

318. "Serine Transport (Na, H Coupled)"
   Hydrogen Ion [cytosol] + 2 Sodium [extracellular space] + L-Serine [extracellular space] <-> Hydrogen Ion [extracellular space] + 2 Sodium [cytosol] + L-Serine [cytosol]
   Genes: SLC38A5

319. Cys-Gly Transport in via Proton Symport
   2 Hydrogen Ion [extracellular space] + Cysteinylglycine [extracellular space] -> 2 Hydrogen Ion [cytosol] + Cysteinylglycine [cytosol]
   Genes: SLC15A2

320. Active Transport
   Hydrogen Ion [extracellular space] + Citric acid [extracellular space] <-> Hydrogen Ion [cytosol] + Citric acid [cytosol]

321. Citrate Transport via Sodium Symport
   4 Sodium [extracellular space] + Citric acid [extracellular space] <-> 4 Sodium [cytosol] + Citric acid [cytosol]
   Genes: SLC13A5

322. Transport of L-Histidine with Symport of Sodium And Antiport of Proton by Snat5 Transporter
   Hydrogen Ion [cytosol] + Sodium [extracellular space] + L-Histidine [extracellular space] <-> Hydrogen Ion [extracellular space] + Sodium [cytosol] + L-Histidine [cytosol]
   Genes: SLC38A5

323. "Glutamate Transport via Na, H Symport And K Antiport"
   Hydrogen Ion [extracellular space] + 3 Sodium [extracellular space] + Potassium [cytosol] + L-Glutamic acid [extracellular space] -> Hydrogen Ion [cytosol] + L-Glutamic acid [cytosol] + 3 Sodium [cytosol] + Potassium [extracellular space]
   Genes: SLC1A6 or SLC1A1 or SLC1A3 or SLC1A2 or SLC1A7

324. L-Glutamate Secretion via Secretory Vesicle (ATP Driven), EC 3.6.3.21
   H2O [cytosol] + L-Glutamic acid [cytosol] + ATP [cytosol] -> Hydrogen Ion [cytosol] + ADP [cytosol] + Phosphate [cytosol] + L-Glutamic acid [extracellular space]
   Genes: SLC17A6 or SLC17A8 or SLC17A7

325. Glutamate Intake by System Asct-1 Transporter
   Sodium [extracellular space] + L-Glutamic acid [extracellular space] + L-Proline [cytosol] -> L-Glutamic acid [cytosol] + Sodium [cytosol] + L-Proline [extracellular space]
   Genes: SLC1A4

326. Amino Acid-Polyamine-Organocation (Apc) Tcdb:2.A.3.8.1
   L-Serine [extracellular space] + L-Proline [cytosol] <-> L-Serine [cytosol] + L-Proline [extracellular space]
   Genes: SLC7A5